One subsystem of faecalibacterium_taiwanense (brovolia/bacmodel), a genome-scale metabolic model of Faecalibacterium taiwanense: 7 reactions and 8 genes.
The model file names no subsystems; reactions are grouped by the subsystem or pathway that their identifiers have in BiGG, VMH, KEGG or MetaCyc, so a group may be only a fragment of its pathway.

1. Citrate synthase, EC 2.3.3.1, 2.3.3.16, 2.3.3.3
   Acetyl-CoA + H2O + Oxaloacetate → Citrate + CoA + H+  (cytosol)
   Genes: DHCEFBOC_01660

2. Aconitate hydratase, EC 4.2.1.3
   Citrate ⇌ Isocitrate  (cytosol)
   Genes: DHCEFBOC_00863

3. Aconitase (half-reaction B, Isocitrate hydro-lyase), EC 4.2.1.3
   Cis-Aconitate + H2O ⇌ Isocitrate  (cytosol)
   Genes: DHCEFBOC_00863

4. Isocitrate dehydrogenase (NADP), EC 1.1.1.42
   Isocitrate + NADP+ ⇌ 2-Oxoglutarate + CO2 + NADPH  (cytosol)
   Genes: DHCEFBOC_01194

5. Aconitase (half-reaction A, Citrate hydro-lyase), EC 4.2.1.3
   Citrate ⇌ Cis-Aconitate + H2O  (cytosol)
   Genes: DHCEFBOC_00863

6. Fumarase, EC 4.2.1.2
   Fumarate + H2O ⇌ L-Malate  (cytosol)
   Genes: DHCEFBOC_01586 and DHCEFBOC_01587

7. Succinate dehydrogenase, EC 1.3.5.1
   FADH2 + Fumarate → FAD + Succinate  (cytosol)
   Genes: DHCEFBOC_01627 or (DHCEFBOC_01491 and DHCEFBOC_01492)

Subsystem: Citric Acid Cycle